One subsystem of MGYG000316747.gff (ParkinsonLab/ChickenGIT_modeling), a genome-scale metabolic model of an organism or community that the file does not name: 3 reactions and 6 genes.

reaction | equation | compartment | EC | gene rule | PMID
ATP phosphohydrolase (protein-secreting) | H2O + ATP => H+ + ADP + Phosphate | cytosol | 7.1.2.2, 3.6.3.14 | ((MGYG000316747_5_67903_69387 or MGYG000316747_8_42859_44595) and MGYG000316747_5_70307_71689) or MGYG000316747_1_4888_6216 or MGYG000316747_38_1328_186 or MGYG000316747_44_13612_12782 | -
F(1)-ATPase | ADP [cytosol] + Phosphate [cytosol] + 4 H+ [extracellular space] => 3 H+ [cytosol] + H2O [cytosol] + ATP [cytosol] | several | 7.1.2.2, 3.6.3.14 | (MGYG000316747_5_67903_69387 or MGYG000316747_8_42859_44595) and MGYG000316747_5_70307_71689 | -
ATP synthase (three protons for one ATP) | 2 H+ [cytosol] + H2O [cytosol] + ATP [cytosol] => ADP [cytosol] + Phosphate [cytosol] + 3 H+ [extracellular space] | several | 7.1.2.2, 3.6.3.14 | (MGYG000316747_5_67903_69387 or MGYG000316747_8_42859_44595) and MGYG000316747_5_70307_71689 | -

Genes: MGYG000316747_5_67903_69387, MGYG000316747_8_42859_44595, MGYG000316747_5_70307_71689, MGYG000316747_1_4888_6216, MGYG000316747_38_1328_186, MGYG000316747_44_13612_12782

Subsystem: ATP biosynthesis